model_Cparapsilosis_Clean (Jeong-Ih-Shin/polymicrobial-otitis-gem): Fructose and mannose metabolism
Organism: an organism or community that the file does not name
20 reactions and 18 genes.

reaction | equation | compartment | EC | gene rule | PMID
D-Sorbitol + NADP+ <=> alpha-D-Glucose + NADPH + H+ | C00794_D-Sorbitol + C00006_NADP+ <-> C00267_alpha-D-Glucose + C00005_NADPH + C00080_H+ | cytoplasmic | 1.1.1.21 | CPAR2_101350 | -
Mannitol + NADP+ <=> D-Fructose + NADPH + H+ | C00392_Mannitol + C00006_NADP+ <-> C00005_NADPH + C00080_H+ + C00095_D-Fructose | cytoplasmic | 1.1.1.138 | CPAR2_501170 or CPAR2_205820 | -
D-Sorbitol + NADP+ <=> L-Sorbose + NADPH + H+ | C00794_D-Sorbitol + C00006_NADP+ <-> C00005_NADPH + C00247_L-Sorbose + C00080_H+ | cytoplasmic | 1.1.1.289 | CPAR2_501140 | -
ATP + D-Fructose <=> ADP + beta-D-Fructose 6-phosphate | C00002_ATP + C00095_D-Fructose <-> C00008_ADP + C05345_beta-D-Fructose 6-phosphate | cytoplasmic | 2.7.1.1, 2.7.1.4 | CPAR2_204260 or CPAR2_700080 or CPAR2_206020 | -
ATP + D-Glyceraldehyde <=> ADP + D-Glyceraldehyde 3-phosphate | C00002_ATP + C00577_D-Glyceraldehyde <-> C00008_ADP + C00118_D-Glyceraldehyde 3-phosphate | cytoplasmic | 2.7.1.28 | CPAR2_700910 | -
ATP + D-Mannose <=> ADP + D-Mannose 6-phosphate | C00002_ATP + C00159_D-Mannose <-> C00008_ADP + C00275_D-Mannose 6-phosphate | cytoplasmic | 2.7.1.1, 2.7.1.7 | CPAR2_206020 or CPAR2_700080 or CPAR2_204260 | -
D-Mannose 6-phosphate <=> D-Mannose 1-phosphate | C00275_D-Mannose 6-phosphate <-> C00636_D-Mannose 1-phosphate | cytoplasmic | 5.4.2.8 | CPAR2_106460 | -
GTP + D-Mannose 1-phosphate <=> Diphosphate + GDP-mannose | C00636_D-Mannose 1-phosphate + C00044_GTP <-> C00096_GDP-mannose + C00013_Diphosphate | cytoplasmic | 2.7.7.13 | CPAR2_807880 | -
GDP-mannose  <=> GDP + Mannan | C00096_GDP-mannose <-> C00464_Mannan + C00035_GDP | cytoplasmic | - | - | -
D-Mannose 6-phosphate <=> beta-D-Fructose 6-phosphate | C00275_D-Mannose 6-phosphate <-> C05345_beta-D-Fructose 6-phosphate | cytoplasmic | 5.3.1.8 | CPAR2_406050 | -
beta-D-Fructose 2,6-bisphosphate + H2O <=> beta-D-Fructose 6-phosphate + Orthophosphate | C00665_beta-D-Fructose 2,6-bisphosphate + C00001 <-> C05345_beta-D-Fructose 6-phosphate + C00009_Orthophosphate | cytoplasmic | 3.1.3.46 | CPAR2_106310 or CPAR2_205730 or CPAR2_301740 | -
ATP + beta-D-Fructose 6-phosphate => ADP + beta-D-Fructose 1,6-bisphosphate | C00002_ATP + C05345_beta-D-Fructose 6-phosphate -> C05378_beta-D-Fructose 1,6-bisphosphate + C00008_ADP | cytoplasmic | 2.7.1.11 | CPAR2_703030 or CPAR2_101070 | -
beta-D-Fructose 1,6-bisphosphate <=> Glycerone phosphate + D-Glyceraldehyde 3-phosphate | C05378_beta-D-Fructose 1,6-bisphosphate <-> C00111_Glycerone phosphate + C00118_D-Glyceraldehyde 3-phosphate | cytoplasmic | 4.1.2.13 | CPAR2_401230 | -
D-Fructose 1-phosphate <=> Glycerone phosphate + D-Glyceraldehyde | C01094_D-Fructose 1-phosphate <-> C00111_Glycerone phosphate + C00577_D-Glyceraldehyde | cytoplasmic | 4.1.2.13 | CPAR2_401230 | -
D-Glyceraldehyde 3-phosphate <=> Glycerone phosphate | C00118_D-Glyceraldehyde 3-phosphate <-> C00111_Glycerone phosphate | cytoplasmic | 2.4.1.205 | - | -
beta-D-Fructose 1,6-bisphosphate + H2O => beta-D-Fructose 6-phosphate + Orthophosphate | C05378_beta-D-Fructose 1,6-bisphosphate + C00001 -> C05345_beta-D-Fructose 6-phosphate + C00009_Orthophosphate | cytoplasmic | 3.1.3.11 | CPAR2_808060 | -
ATP + beta-D-Fructose 6-phosphate => ADP + beta-D-Fructose 2,6-bisphosphate | C00002_ATP + C05345_beta-D-Fructose 6-phosphate -> C00008_ADP + C00665_beta-D-Fructose 2,6-bisphosphate | cytoplasmic | 2.7.1.105 | CPAR2_301740 or CPAR2_205730 or CPAR2_106310 | -
D-Mannose 6-phosphate <=> beta-D-Fructose 6-phosphate | C00275_D-Mannose 6-phosphate <-> C05345_beta-D-Fructose 6-phosphate | mitochondria | 5.3.1.8 | CPAR2_406050 | -
beta-D-Fructose 2,6-bisphosphate + H2O <=> beta-D-Fructose 6-phosphate + Orthophosphate | C00001 + C00665_beta-D-Fructose 2,6-bisphosphate <-> C05345_beta-D-Fructose 6-phosphate + C00009_Orthophosphate | mitochondria | 3.1.3.46 | CPAR2_301740 or CPAR2_106310 or CPAR2_205730 | -
ATP + beta-D-Fructose 6-phosphate => ADP + beta-D-Fructose 2,6-bisphosphate | C00002_ATP + C05345_beta-D-Fructose 6-phosphate -> C00008_ADP + C00665_beta-D-Fructose 2,6-bisphosphate | mitochondria | 2.7.1.105 | CPAR2_106310 or CPAR2_301740 or CPAR2_205730 | -

Genes: CPAR2_101350, CPAR2_106310, CPAR2_205730, CPAR2_301740, CPAR2_703030, CPAR2_101070, CPAR2_106460, CPAR2_401230, CPAR2_700910, CPAR2_204260, CPAR2_700080, CPAR2_206020, CPAR2_501170, CPAR2_205820, CPAR2_501140, CPAR2_406050, CPAR2_808060, CPAR2_807880